Microbial metabolism in diverse environments - Glutamicibacter mishrai (part 2 of 2)
KEGG pathway gmi01120
Organism: Glutamicibacter mishrai (Prokaryotes > Bacteria > Actinomycetota > Glutamicibacter)
Genes are placed on KEGG's reference pathway by orthology. The organism may not use every step.
Only part of this genome's gene assignments is listed here.

Further reactions
- 3-Phospho-D-glycerate <=> 3-Phosphonooxypyruvate. 3-Phospho-D-glycerate + NAD+ <=> 3-Phosphonooxypyruvate + NADH + H+ (R01513, EC 1.1.1.95). Catalysed by D-3-phosphoglycerate dehydrogenase / 2-oxoglutarate reductase: NMP99_01990, serA (NMP99_07340).
- D-Fructose 6-phosphate <=> D-Fructose 1,6-bisphosphate. Diphosphate + D-Fructose 6-phosphate <=> Orthophosphate + D-Fructose 1,6-bisphosphate (R00764, EC 2.7.1.90). Catalysed by ATP-dependent phosphofructokinase / diphosphate-dependent phosphofructokinase: NMP99_12230.
- D-Ribose 5-phosphate <=> 5-Phospho-alpha-D-ribose 1-diphosphate. ATP + D-Ribose 5-phosphate <=> AMP + 5-Phospho-alpha-D-ribose 1-diphosphate (R01049, EC 2.7.6.1). Catalysed by ribose-phosphate pyrophosphokinase: NMP99_04610.
- L-Serine <=> O-Acetyl-L-serine. L-Serine + Acetyl-CoA <=> O-Acetyl-L-serine + CoA (R00586, EC 2.3.1.30). Catalysed by serine O-acetyltransferase: cysE (NMP99_08110).
- Hydrogen sulfide + O-Acetyl-L-serine <=> Acetate + L-Cysteine. O-Acetyl-L-serine + Hydrogen sulfide <=> L-Cysteine + Acetate (R00897, EC 2.5.1.47). Catalysed by cysteine synthase: cysK (NMP99_08115), NMP99_09195.
- L-Serine <=> 5,10-Methylenetetrahydromethanopterin. L-Serine + 5,6,7,8-Tetrahydromethanopterin <=> 5,10-Methylenetetrahydromethanopterin + Glycine + H2O (R09099, EC 2.1.2.1). Catalysed by glycine hydroxymethyltransferase: NMP99_13450, NMP99_16120.
- 2-Phospho-D-glycerate <=> 3-Phospho-D-glycerate (R01518, EC 5.4.2.11). Catalysed by 2,3-bisphosphoglycerate-dependent phosphoglycerate mutase: NMP99_03240.
- alpha-D-Glucose 6-phosphate <=> beta-D-Fructose 6-phosphate (R02740, EC 5.3.1.9). Catalysed by glucose-6-phosphate isomerase: NMP99_09750.
- Benzene-1,2,4-triol <=> 2-Maleylacetate. Benzene-1,2,4-triol + Oxygen <=> 2-Maleylacetate (R03891, EC 1.13.11.37). Catalysed by hydroxyquinol 1,2-dioxygenase: NMP99_16705.
- Benzene-1,2,4-triol <=> 3-Hydroxy-cis,cis-muconate. Benzene-1,2,4-triol + Oxygen <=> 3-Hydroxy-cis,cis-muconate (R04061, EC 1.13.11.37). Catalysed by hydroxyquinol 1,2-dioxygenase: NMP99_16705.
- Maleylpyruvate <=> 3-Fumarylpyruvate (R03868, EC 5.2.1.4). Catalysed by maleylpyruvate isomerase: NMP99_06100.
- 3-Fumarylpyruvate <=> Fumarate + Pyruvate. 3-Fumarylpyruvate + H2O <=> Fumarate + Pyruvate (R01085, EC 3.7.1.5). Catalysed by acylpyruvate hydrolase: NMP99_14525.
- Phenol <=> Catechol. Phenol + Oxygen + NADPH + H+ <=> Catechol + NADP+ + H2O (R00815, EC 1.14.13.7). Catalysed by phenol 2-monooxygenase (NADPH): NMP99_15175.
- 3,4-Dihydroxybenzoate <=> 3-Carboxy-cis,cis-muconate. 3,4-Dihydroxybenzoate + Oxygen <=> 3-Carboxy-cis,cis-muconate (R01631, EC 1.13.11.3). Catalysed by protocatechuate 3,4-dioxygenase, alpha subunit: pcaG (NMP99_02230); protocatechuate 3,4-dioxygenase, beta subunit: pcaH (NMP99_02235).
- 4-Hydroxybenzoate <=> 3,4-Dihydroxybenzoate. 4-Hydroxybenzoate + Oxygen + NADPH + H+ <=> 3,4-Dihydroxybenzoate + NADP+ + H2O (R01298, EC 1.14.13.2). Catalysed by p-hydroxybenzoate 3-monooxygenase: NMP99_02240.
- 2,3-Dihydroxytoluene <=> 2-Hydroxy-6-keto-2,4-heptadienoate. 2,3-Dihydroxytoluene + Oxygen <=> 2-Hydroxy-6-keto-2,4-heptadienoate (R04089, EC 1.13.11.2). Catalysed by catechol 2,3-dioxygenase: NMP99_07845.
- Formaldehyde <=> Formate. Formaldehyde + NAD+ + H2O <=> Formate + NADH + H+ (R00604, EC 1.2.1.46). Catalysed by glutathione-independent formaldehyde dehydrogenase: fdhA (NMP99_16060).
- 3-Cresol <=> 2,3-Dihydroxytoluene. 3-Cresol + Oxygen + NADPH + H+ <=> 2,3-Dihydroxytoluene + NADP+ + H2O (R03566, EC 1.14.13.7). Catalysed by phenol 2-monooxygenase (NADPH): NMP99_15175.
- D-Gluconic acid <=> 6-Phospho-D-gluconate. ATP + D-Gluconic acid <=> ADP + 6-Phospho-D-gluconate (R01737, EC 2.7.1.12). Catalysed by gluconokinase: NMP99_08045.
- 2-Dehydro-3-deoxy-D-gluconate <=> (4S)-4,6-Dihydroxy-2,5-dioxohexanoate. 2-Dehydro-3-deoxy-D-gluconate + NAD+ <=> (4S)-4,6-Dihydroxy-2,5-dioxohexanoate + NADH + H+ (R01542, EC 1.1.1.127). Catalysed by 2-dehydro-3-deoxy-D-gluconate 5-dehydrogenase: NMP99_01995.
- L-Aspartate 4-semialdehyde <=> (2S,4S)-4-Hydroxy-2,3,4,5-tetrahydrodipicolinate. L-Aspartate 4-semialdehyde + Pyruvate <=> (2S,4S)-4-Hydroxy-2,3,4,5-tetrahydrodipicolinate + H2O (R10147, EC 4.3.3.7). Catalysed by 4-hydroxy-tetrahydrodipicolinate synthase: NMP99_05670, dapA (NMP99_05795), NMP99_08325.
- L-2,4-Diaminobutanoate <=> 1,3-Diaminopropane. L-2,4-Diaminobutanoate <=> 1,3-Diaminopropane + CO2 (R07650, EC 4.1.1.86). Catalysed by L-2,4-diaminobutyrate decarboxylase: NMP99_05215.
- 2-Oxohept-3-enedioate <=> 2,4-Dihydroxyhept-2-enedioate. 2-Oxohept-3-enedioate + H2O <=> 2,4-Dihydroxyhept-2-enedioate (R04132, EC 4.2.1.-). Catalysed by 2-oxo-hept-3-ene-1,7-dioate hydratase: hpaH (NMP99_03825).
- 3-Oxopimeloyl-CoA <=> Glutaryl-CoA. 3-Oxopimeloyl-CoA + CoA <=> Glutaryl-CoA + Acetyl-CoA (R05586, EC 2.3.1.16). Catalysed by acetyl-CoA acyltransferase: NMP99_10240.
- Xanthine <=> Urate. Xanthine + NAD+ + H2O <=> Urate + NADH + H+ (R02103, EC 1.17.1.4). Catalysed by xanthine dehydrogenase small subunit: NMP99_14870; xanthine dehydrogenase large subunit: xdhB (NMP99_14865).
- Urate <=> 5-Hydroxyisourate. Urate + Oxygen + H2O <=> 5-Hydroxyisourate + Hydrogen peroxide (R02106, EC 1.7.3.3). Catalysed by urate oxidase: pucL (NMP99_17010).
- 5-Hydroxyisourate <=> 5-Hydroxy-2-oxo-4-ureido-2,5-dihydro-1H-imidazole-5-carboxylate. 5-Hydroxyisourate + H2O <=> 5-Hydroxy-2-oxo-4-ureido-2,5-dihydro-1H-imidazole-5-carboxylate (R06601, EC 3.5.2.17). Catalysed by 5-hydroxyisourate hydrolase: uraH (NMP99_17015).
- 5-Hydroxy-2-oxo-4-ureido-2,5-dihydro-1H-imidazole-5-carboxylate <=> (S)-Allantoin. 5-Hydroxy-2-oxo-4-ureido-2,5-dihydro-1H-imidazole-5-carboxylate <=> (S)-Allantoin + CO2 (R06604, EC 4.1.1.97). Catalysed by 2-oxo-4-hydroxy-4-carboxy-5-ureidoimidazoline decarboxylase: uraD (NMP99_17020).
- (S)-Allantoin <=> Allantoate. (S)-Allantoin + H2O <=> Allantoate (R02425, EC 3.5.2.5). Catalysed by allantoinase: allB (NMP99_16200).
- Urea <=> HCO3- + Ammonia. Urea + 2 H2O <=> HCO3- + 2 Ammonia (R13420, EC 3.5.1.5). Catalysed by urease subunit alpha: ureC (NMP99_09270); urease subunit beta: NMP99_09275; urease subunit gamma: NMP99_09280.
- Ammonia <=> L-Glutamine. ATP + L-Glutamate + Ammonia <=> ADP + Orthophosphate + L-Glutamine (R00253, EC 6.3.1.2). Catalysed by glutamine synthetase: glnA (NMP99_10505), glnA (NMP99_10525).
- (S)-Ureidoglycine <=> (S)-Ureidoglycolate. (S)-Ureidoglycine + H2O <=> (S)-Ureidoglycolate + Ammonia (R05554, EC 3.5.3.26). Catalysed by (S)-ureidoglycine aminohydrolase: NMP99_16655.
- (S)-Allantoin <=> (R)(-)-Allantoin (R03925, EC 5.1.99.3). Catalysed by allantoin racemase: NMP99_16225.
- 1,3,7-Trimethyluric acid <=> 3,6,8-Trimethylallantoin. 1,3,7-Trimethyluric acid + Oxygen + 2 H2O <=> 3,6,8-Trimethylallantoin + CO2 + Hydrogen peroxide (R07981, EC 1.7.3.3). Catalysed by urate oxidase: pucL.
- Acrylic acid <=> Acrylamide. Acrylic acid + Ammonia <=> Acrylamide + H2O (R05551, EC 3.5.1.4). Catalysed by amidase: NMP99_00400.
- O-Succinyl-L-homoserine + Hydrogen sulfide <=> L-Homocysteine + Succinate (R01288, EC 2.5.1.48). Catalysed by cystathionine gamma-synthase: NMP99_03230, NMP99_04140, NMP99_12395.
- 3-Oxoadipate <=> 2-Maleylacetate. 3-Oxoadipate + NAD+ <=> 2-Maleylacetate + NADH + H+ (R02988, EC 1.3.1.32). Catalysed by maleylacetate reductase: NMP99_16715.
- 3-Oxoadipate <=> 2-Maleylacetate. 3-Oxoadipate + NADP+ <=> 2-Maleylacetate + NADPH + H+ (R02989, EC 1.3.1.32). Catalysed by maleylacetate reductase: NMP99_16715.
- 3-Oxoadipate <=> 3-Oxoadipyl-CoA. Succinyl-CoA + 3-Oxoadipate <=> Succinate + 3-Oxoadipyl-CoA (R02990, EC 2.8.3.6). Catalysed by 3-oxoadipate CoA-transferase, alpha subunit: NMP99_02265; 3-oxoadipate CoA-transferase, beta subunit: NMP99_02270.
- Thiosulfate <=> Sulfite. Thiosulfate + Cyanide ion <=> Sulfite + Thiocyanate (R01931, EC 2.8.1.1). Catalysed by thiosulfate/3-mercaptopyruvate sulfurtransferase: NMP99_06570, NMP99_07660, NMP99_10190.
- D-Glucose 1-phosphate <=> UDP-glucose. UTP + D-Glucose 1-phosphate <=> Diphosphate + UDP-glucose (R00289, EC 2.7.7.9). Catalysed by UTP--glucose-1-phosphate uridylyltransferase: galU (NMP99_07530).
- UDP-glucose <=> UDP-glucuronate. UDP-glucose + H2O + 2 NAD+ <=> UDP-glucuronate + 2 NADH + 2 H+ (R00286, EC 1.1.1.22). Catalysed by UDPglucose 6-dehydrogenase: NMP99_11925.
- O-Phospho-L-serine <=> L-Serine. O-Phospho-L-serine + H2O <=> L-Serine + Orthophosphate (R00582, EC 3.1.3.3). Catalysed by phosphoserine phosphatase: serB (NMP99_08265).
- Ethanol <=> Acetaldehyde. Ethanol + NADP+ <=> Acetaldehyde + NADPH + H+ (R00746, EC 1.1.1.2). Catalysed by alcohol dehydrogenase (NADP+): NMP99_05730.
- Ethanol <=> Acetaldehyde. Ethanol + NAD+ <=> Acetaldehyde + NADH + H+ (R00754, EC 1.1.1.1). Catalysed by alcohol dehydrogenase, propanol-preferring: adhP (NMP99_00820).
- D-Fructose 1-phosphate <=> Glycerone phosphate. D-Fructose 1-phosphate <=> Glycerone phosphate + D-Glyceraldehyde (R02568, EC 4.1.2.13). Catalysed by fructose-bisphosphate aldolase, class II: fbaA.
- alpha-D-Glucose <=> beta-D-Glucose (R01602, EC 5.1.3.3). Catalysed by aldose 1-epimerase: NMP99_16780.
- beta-D-Glucose <=> beta-D-Glucose 6-phosphate. ATP + beta-D-Glucose <=> ADP + beta-D-Glucose 6-phosphate (R01600, EC 2.7.1.2). Catalysed by glucokinase: NMP99_16950.
- beta-D-Glucose <=> beta-D-Glucose 6-phosphate. Polyphosphate + beta-D-Glucose <=> Polyphosphate + beta-D-Glucose 6-phosphate (R02187, EC 2.7.1.63). Catalysed by polyphosphate glucokinase: NMP99_13915.
- alpha-D-Glucose <=> alpha-D-Glucose 6-phosphate. ATP + alpha-D-Glucose <=> ADP + alpha-D-Glucose 6-phosphate (R01786, EC 2.7.1.2). Catalysed by glucokinase: NMP99_16950.
- alpha-D-Glucose <=> alpha-D-Glucose 6-phosphate. Polyphosphate + alpha-D-Glucose <=> Polyphosphate + alpha-D-Glucose 6-phosphate (R02189, EC 2.7.1.63). Catalysed by polyphosphate glucokinase: NMP99_13915.
- D-Glucose 1-phosphate <=> alpha-D-Glucose 6-phosphate (R00959, EC 5.4.2.2). Catalysed by phosphoglucomutase: pgm (NMP99_00375).
- myo-Inositol <=> 2,4,6/3,5-Pentahydroxycyclohexanone. myo-Inositol + NAD+ <=> 2,4,6/3,5-Pentahydroxycyclohexanone + NADH + H+ (R01183, EC 1.1.1.18). Catalysed by myo-inositol 2-dehydrogenase / D-chiro-inositol 1-dehydrogenase: NMP99_16695, iolG (NMP99_16735), NMP99_16865, NMP99_16890.
- 2,4,6/3,5-Pentahydroxycyclohexanone <=> 3D-3,5/4-Trihydroxycyclohexane-1,2-dione. 2,4,6/3,5-Pentahydroxycyclohexanone <=> 3D-3,5/4-Trihydroxycyclohexane-1,2-dione + H2O (R02782, EC 4.2.1.44). Catalysed by inosose dehydratase: NMP99_16895.
- 3D-3,5/4-Trihydroxycyclohexane-1,2-dione <=> 5-Deoxy-D-glucuronate. 3D-3,5/4-Trihydroxycyclohexane-1,2-dione + H2O <=> 5-Deoxy-D-glucuronate (R08603, EC 3.7.1.22). Catalysed by 3D-(3,5/4)-trihydroxycyclohexane-1,2-dione acylhydrolase (decyclizing): iolD (NMP99_16905).
- 5-Deoxy-D-glucuronate <=> 2-Deoxy-5-keto-D-gluconic acid (R08503, EC 5.3.1.30). Catalysed by 5-deoxy-glucuronate isomerase: iolB (NMP99_16855).
- 2-Deoxy-5-keto-D-gluconic acid <=> 2-Deoxy-5-keto-D-gluconic acid 6-phosphate. 2-Deoxy-5-keto-D-gluconic acid + ATP <=> 2-Deoxy-5-keto-D-gluconic acid 6-phosphate + ADP (R05661, EC 2.7.1.92). Catalysed by 5-dehydro-2-deoxygluconokinase: iolC (NMP99_16915).
- L-Homoserine <=> O-Phospho-L-homoserine. ATP + L-Homoserine <=> ADP + O-Phospho-L-homoserine (R01771, EC 2.7.1.39). Catalysed by homoserine kinase: thrB (NMP99_06655).
- O-Phospho-L-homoserine <=> L-Threonine. O-Phospho-L-homoserine + H2O <=> L-Threonine + Orthophosphate (R01466, EC 4.2.3.1). Catalysed by threonine synthase: thrC (NMP99_06650).
- L-Threonine <=> Glycine. L-Threonine <=> Glycine + Acetaldehyde (R00751, EC 4.1.2.48). Catalysed by threonine aldolase: NMP99_10225.
- L-Homoserine <=> L-Aspartate 4-semialdehyde. L-Homoserine + NAD+ <=> L-Aspartate 4-semialdehyde + NADH + H+ (R01773, EC 1.1.1.3). Catalysed by homoserine dehydrogenase: NMP99_06645.
- L-Homoserine <=> L-Aspartate 4-semialdehyde. L-Homoserine + NADP+ <=> L-Aspartate 4-semialdehyde + NADPH + H+ (R01775, EC 1.1.1.3). Catalysed by homoserine dehydrogenase: NMP99_06645.
- L-Homoserine <=> O-Succinyl-L-homoserine. Succinyl-CoA + L-Homoserine <=> CoA + O-Succinyl-L-homoserine (R01777, EC 2.3.1.46). Catalysed by homoserine O-acetyltransferase/O-succinyltransferase: NMP99_05050.
- L-Rhamnose <=> L-Rhamnulose (R02437, EC 5.3.1.14). Catalysed by L-rhamnose isomerase / sugar isomerase: rhaI (NMP99_16570).
- L-Rhamnulose <=> L-Rhamnulose 1-phosphate. ATP + L-Rhamnulose <=> ADP + L-Rhamnulose 1-phosphate (R03014, EC 2.7.1.5). Catalysed by rhamnulokinase: NMP99_16555.
- N-Succinyl-LL-2,6-diaminoheptanedioate <=> LL-2,6-Diaminoheptanedioate. N-Succinyl-LL-2,6-diaminoheptanedioate + H2O <=> Succinate + LL-2,6-Diaminoheptanedioate (R02734, EC 3.5.1.18). Catalysed by succinyl-diaminopimelate desuccinylase: dapE (NMP99_11105).
- LL-2,6-Diaminoheptanedioate <=> meso-2,6-Diaminoheptanedioate (R02735, EC 5.1.1.7). Catalysed by diaminopimelate epimerase: dapF (NMP99_05890).
- meso-2,6-Diaminoheptanedioate <=> L-Lysine. meso-2,6-Diaminoheptanedioate <=> L-Lysine + CO2 (R00451, EC 4.1.1.20). Catalysed by diaminopimelate decarboxylase: lysA (NMP99_06640), NMP99_15885.
- D-Fructose <=> D-Fructose 1-phosphate. Protein N(pi)-phospho-L-histidine + D-Fructose <=> Protein histidine + D-Fructose 1-phosphate (R03232, EC 2.7.1.202). Catalysed by fructose PTS system EIIBC or EIIC component: NMP99_01510.
- 2-Carboxy-2,5-dihydro-5-oxofuran-2-acetate <=> 3-Carboxy-cis,cis-muconate (R03307, EC 5.5.1.2). Catalysed by 3-carboxy-cis,cis-muconate cycloisomerase: NMP99_02225.
- 2-Carboxy-2,5-dihydro-5-oxofuran-2-acetate <=> 2-Oxo-2,3-dihydrofuran-5-acetate. 2-Carboxy-2,5-dihydro-5-oxofuran-2-acetate <=> 2-Oxo-2,3-dihydrofuran-5-acetate + CO2 (R03470, EC 4.1.1.44). Catalysed by 4-carboxymuconolactone decarboxylase: pcaC (NMP99_02215).
- D-Allose 6-phosphate <=> D-Allulose 6-phosphate (R09030, EC 5.3.1.6). Catalysed by ribose 5-phosphate isomerase B: NMP99_09580, NMP99_15395.
- 3-Hydroxy-3-(4-methylpent-3-en-1-yl)glutaryl-CoA <=> 7-Methyl-3-oxo-6-octenoyl-CoA. 3-Hydroxy-3-(4-methylpent-3-en-1-yl)glutaryl-CoA <=> 7-Methyl-3-oxo-6-octenoyl-CoA + Acetate (R08090, EC 4.1.3.4). Catalysed by hydroxymethylglutaryl-CoA lyase: NMP99_07815.
- 7-Methyl-3-oxo-6-octenoyl-CoA <=> 5-Methylhex-4-enoyl-CoA + Acetyl-CoA. 7-Methyl-3-oxo-6-octenoyl-CoA + CoA <=> 5-Methylhex-4-enoyl-CoA + Acetyl-CoA (R08091, EC 2.3.1.16). Catalysed by acetyl-CoA acyltransferase: NMP99_10240.
- 5-Methyl-3-oxo-4-hexenoyl-CoA <=> 3-Methylcrotonyl-CoA. 5-Methyl-3-oxo-4-hexenoyl-CoA + CoA <=> 3-Methylcrotonyl-CoA + Acetyl-CoA (R08095, EC 2.3.1.16). Catalysed by acetyl-CoA acyltransferase: NMP99_10240.
- 2-Chloromaleylacetate <=> 2-Maleylacetate. 2-Chloromaleylacetate + NADH <=> 2-Maleylacetate + NAD+ + Cl- (R05355, EC 1.3.1.32). Catalysed by maleylacetate reductase: NMP99_16715.
- O-Phospho-L-serine <=> 3-Phosphonooxypyruvate. O-Phospho-L-serine + 2-Oxoglutarate <=> 3-Phosphonooxypyruvate + L-Glutamate (R04173, EC 2.6.1.52). Catalysed by phosphoserine aminotransferase: serC (NMP99_03475).
- 2,3,4,5-Tetrahydrodipicolinate <=> (2S,4S)-4-Hydroxy-2,3,4,5-tetrahydrodipicolinate. 2,3,4,5-Tetrahydrodipicolinate + NAD+ + H2O <=> (2S,4S)-4-Hydroxy-2,3,4,5-tetrahydrodipicolinate + NADH + H+ (R04198, EC 1.17.1.8). Catalysed by 4-hydroxy-tetrahydrodipicolinate reductase: dapB (NMP99_05780).
- 2,3,4,5-Tetrahydrodipicolinate <=> (2S,4S)-4-Hydroxy-2,3,4,5-tetrahydrodipicolinate. 2,3,4,5-Tetrahydrodipicolinate + NADP+ + H2O <=> (2S,4S)-4-Hydroxy-2,3,4,5-tetrahydrodipicolinate + NADPH + H+ (R04199, EC 1.17.1.8). Catalysed by 4-hydroxy-tetrahydrodipicolinate reductase: dapB.
- Protoanemonin <=> cis-Acetylacrylate. Protoanemonin + H2O <=> cis-Acetylacrylate (R05510, EC 3.1.1.45). Catalysed by carboxymethylenebutenolidase: NMP99_00180.
- 2-Bromomaleylacetate <=> 2-Maleylacetate. 2-Bromomaleylacetate + NADH + H+ <=> 2-Maleylacetate + NAD+ + Bromide (R07781, EC 1.3.1.32). Catalysed by maleylacetate reductase: NMP99_16715.
- 2,3,4,5-Tetrahydrodipicolinate <=> N-Succinyl-2-L-amino-6-oxoheptanedioate. Succinyl-CoA + 2,3,4,5-Tetrahydrodipicolinate + H2O <=> CoA + N-Succinyl-2-L-amino-6-oxoheptanedioate (R04365, EC 2.3.1.117). Catalysed by 2,3,4,5-tetrahydropyridine-2,6-dicarboxylate N-succinyltransferase: dapD (NMP99_11110).
- N-Succinyl-LL-2,6-diaminoheptanedioate <=> N-Succinyl-2-L-amino-6-oxoheptanedioate. N-Succinyl-LL-2,6-diaminoheptanedioate + 2-Oxoglutarate <=> N-Succinyl-2-L-amino-6-oxoheptanedioate + L-Glutamate (R04475, EC 2.6.1.17). Catalysed by acetylornithine/N-succinyldiaminopimelate aminotransferase: NMP99_06070; N-succinyldiaminopimelate aminotransferase: NMP99_07520.
- cis-4-Carboxymethylenebut-2-en-4-olide <=> 2-Maleylacetate. cis-4-Carboxymethylenebut-2-en-4-olide + H2O <=> 2-Maleylacetate (R03893, EC 3.1.1.45). Catalysed by carboxymethylenebutenolidase: NMP99_00180.
- 3-Sulfocatechol <=> 2-Hydroxymuconate. 3-Sulfocatechol + Oxygen + H2O <=> 2-Hydroxymuconate + Sulfite (R07795, EC 1.13.11.2). Catalysed by catechol 2,3-dioxygenase: NMP99_07845.
- Chloroacetaldehyde <=> Chloroacetic acid. Chloroacetaldehyde + NAD+ + H2O <=> Chloroacetic acid + NADH + H+ (R05286, EC 1.2.1.3). Catalysed by aldehyde dehydrogenase (NAD+): NMP99_00365.
- trans-3-Chloro-2-propene-1-ol <=> trans-3-Chloroallyl aldehyde. trans-3-Chloro-2-propene-1-ol + NAD+ <=> trans-3-Chloroallyl aldehyde + NADH + H+ (R05233, EC 1.1.1.1). Catalysed by alcohol dehydrogenase, propanol-preferring: adhP.
- trans-3-Chloroallyl aldehyde <=> trans-3-Chloroacrylic acid. trans-3-Chloroallyl aldehyde + H2O <=> trans-3-Chloroacrylic acid + 2 H+ (R05237, EC 1.2.1.3). Catalysed by aldehyde dehydrogenase (NAD+): NMP99_00365.
- cis-3-Chloro-2-propene-1-ol <=> cis-3-Chloroallyl aldehyde. cis-3-Chloro-2-propene-1-ol + NAD+ <=> cis-3-Chloroallyl aldehyde + NADH + H+ (R05234, EC 1.1.1.1). Catalysed by alcohol dehydrogenase, propanol-preferring: adhP.
- cis-3-Chloroallyl aldehyde <=> cis-3-Chloroacrylic acid. cis-3-Chloroallyl aldehyde + H2O <=> cis-3-Chloroacrylic acid + 2 H+ (R05238, EC 1.2.1.3). Catalysed by aldehyde dehydrogenase (NAD+): NMP99_00365.
- 3-Vinylcatechol <=> 2-Hydroxy-6-oxoocta-2,4,7-trienoate. 3-Vinylcatechol + Oxygen <=> 2-Hydroxy-6-oxoocta-2,4,7-trienoate (R05404, EC 1.13.11.2). Catalysed by catechol 2,3-dioxygenase: NMP99_07845.
- Benzoylacetyl-CoA <=> Benzoyl-CoA. Benzoylacetyl-CoA + CoA <=> Benzoyl-CoA + Acetyl-CoA (R05506, EC 2.3.1.16). Catalysed by acetyl-CoA acyltransferase: NMP99_10240.
- Phenylpropanoate <=> cis-3-(Carboxy-ethyl)-3,5-cyclo-hexadiene-1,2-diol. Phenylpropanoate + Oxygen + NADH + H+ <=> cis-3-(Carboxy-ethyl)-3,5-cyclo-hexadiene-1,2-diol + NAD+ (R06782, EC 1.14.12.19). Catalysed by 3-phenylpropionate/trans-cinnamate dioxygenase ferredoxin reductase component: NMP99_13965, NMP99_14275; 3-phenylpropionate/trans-cinnamate dioxygenase ferredoxin component: NMP99_14280.
- 4-Chlorocatechol <=> 5-Chloro-2-hydroxymuconic semialdehyde. 4-Chlorocatechol + Oxygen <=> 5-Chloro-2-hydroxymuconic semialdehyde (R05406, EC 1.13.11.2). Catalysed by catechol 2,3-dioxygenase: NMP99_07845.
- cis-2-Chloro-4-carboxymethylenebut-2-en-1,4-olide <=> 2-Chloromaleylacetate. cis-2-Chloro-4-carboxymethylenebut-2-en-1,4-olide + H2O <=> 2-Chloromaleylacetate (R05511, EC 3.1.1.45). Catalysed by carboxymethylenebutenolidase: NMP99_00180.
- trans-4-Carboxymethylenebut-2-en-4-olide <=> 2-Maleylacetate. trans-4-Carboxymethylenebut-2-en-4-olide + H2O <=> 2-Maleylacetate (R06838, EC 3.1.1.45). Catalysed by carboxymethylenebutenolidase: NMP99_00180.
- 2,5-Dichloro-carboxymethylenebut-2-en-4-olide <=> 2,5-Dichloro-4-oxohex-2-enedioate. 2,5-Dichloro-carboxymethylenebut-2-en-4-olide + H2O <=> 2,5-Dichloro-4-oxohex-2-enedioate (R06835, EC 3.1.1.45). Catalysed by carboxymethylenebutenolidase: NMP99_00180.
- 2,5-Dichloro-4-oxohex-2-enedioate <=> 2-Chloro-3-oxoadipate. 2,5-Dichloro-4-oxohex-2-enedioate + 2 NADH + 2 H+ <=> 2-Chloro-3-oxoadipate + Hydrochloric acid + 2 NAD+ (R06848, EC 1.3.1.32). Catalysed by maleylacetate reductase: NMP99_16715.
- 1-Hydroxymethylnaphthalene <=> 1-Naphthaldehyde. 1-Hydroxymethylnaphthalene + NAD+ <=> 1-Naphthaldehyde + NADH + H+ (R06917, EC 1.1.1.1). Catalysed by alcohol dehydrogenase, propanol-preferring: adhP.
- (2-Naphthyl)methanol <=> 2-Naphthaldehyde. (2-Naphthyl)methanol + NAD+ <=> 2-Naphthaldehyde + NADH + H+ (R06927, EC 1.1.1.1). Catalysed by alcohol dehydrogenase, propanol-preferring: adhP.
- 2-Phenylacetamide <=> Phenylacetic acid. 2-Phenylacetamide + H2O <=> Phenylacetic acid + Ammonia (R02540, EC 3.5.1.4). Catalysed by amidase: NMP99_00400.
- Benzamide <=> Benzoate. Benzamide + H2O <=> Benzoate + Ammonia (R05590, EC 3.5.1.4). Catalysed by amidase: NMP99_00400.
- 5-Fluoromuconolactone <=> 2-Maleylacetate. 5-Fluoromuconolactone + H2O <=> 2-Maleylacetate + Hydrofluoric acid (R08120, EC 3.1.1.45). Catalysed by carboxymethylenebutenolidase: NMP99_00180.
- 4-Fluoromuconolactone <=> 2-Maleylacetate. 4-Fluoromuconolactone + H2O <=> 2-Maleylacetate + Hydrofluoric acid (R08121, EC 3.1.1.45). Catalysed by carboxymethylenebutenolidase: NMP99_00180.
- 2,3,5-Trichlorodienelactone <=> 2,3,5-Trichloromaleylacetate. 2,3,5-Trichlorodienelactone + H2O <=> 2,3,5-Trichloromaleylacetate (R09136, EC 3.1.1.45). Catalysed by carboxymethylenebutenolidase: NMP99_00180.
- 2,3,5-Trichloromaleylacetate <=> 2,4-Dichloro-3-oxoadipate. 2,3,5-Trichloromaleylacetate + 2 NADH + 2 H+ <=> 2,4-Dichloro-3-oxoadipate + 2 NAD+ + Hydrochloric acid (R09137, EC 1.3.1.32). Catalysed by maleylacetate reductase: NMP99_16715.
- 2,3,5-Trichloromaleylacetate <=> 2,4-Dichloro-3-oxoadipate. 2,3,5-Trichloromaleylacetate + 2 NADPH + 2 H+ <=> 2,4-Dichloro-3-oxoadipate + 2 NADP+ + Hydrochloric acid (R09138, EC 1.3.1.32). Catalysed by maleylacetate reductase: NMP99_16715.
- 3-Chloro-2-methyldienelactone <=> 3-Chloro-2-methylmaleylacetate. 3-Chloro-2-methyldienelactone + H2O <=> 3-Chloro-2-methylmaleylacetate (R09220, EC 3.1.1.45). Catalysed by carboxymethylenebutenolidase: NMP99_00180.
- 2-Chloro-5-methyl-cis-dienelactone <=> 2-Chloro-5-methylmaleylacetate. 2-Chloro-5-methyl-cis-dienelactone + H2O <=> 2-Chloro-5-methylmaleylacetate (R09222, EC 3.1.1.45). Catalysed by carboxymethylenebutenolidase: NMP99_00180.
- 2-Chloro-5-methylmaleylacetate <=> 5-Methylmaleylacetate. 2-Chloro-5-methylmaleylacetate + NADH + H+ <=> 5-Methylmaleylacetate + NAD+ + Hydrochloric acid (R09223, EC 1.3.1.32). Catalysed by maleylacetate reductase: NMP99_16715.
- 5-Methylmaleylacetate <=> 2-Methyl-3-oxoadipate. 5-Methylmaleylacetate + NADH + H+ <=> 2-Methyl-3-oxoadipate + NAD+ (R09224, EC 1.3.1.32). Catalysed by maleylacetate reductase: NMP99_16715.
- 1D-chiro-Inositol <=> 1-Keto-D-chiro-inositol. 1D-chiro-Inositol + NAD+ <=> 1-Keto-D-chiro-inositol + NADH + H+ (R09951, EC 1.1.1.369). Catalysed by myo-inositol 2-dehydrogenase / D-chiro-inositol 1-dehydrogenase: NMP99_16695, iolG, NMP99_16865, NMP99_16890.
- Methanesulfonic acid <=> Sulfite. Methanesulfonic acid + Reduced FMN + Oxygen <=> FMN + Sulfite + H2O + Formaldehyde (R10206, EC 1.14.14.34, 1.14.14.5). Catalysed by FMN reductase: NMP99_03820.
- 3,24-Dioxocholest-4-en-26-oyl-CoA <=> 3-Oxochol-4-en-24-oyl-CoA. 3,24-Dioxocholest-4-en-26-oyl-CoA + CoA <=> 3-Oxochol-4-en-24-oyl-CoA + Propanoyl-CoA (R13467, EC 2.3.1.16). Catalysed by acetyl-CoA acyltransferase: NMP99_10240.
- 3,22-Dioxochol-4-en-24-oyl-CoA <=> 3-Oxopregnene-20-carboxyl-CoA. 3,22-Dioxochol-4-en-24-oyl-CoA + CoA <=> 3-Oxopregnene-20-carboxyl-CoA + Acetyl-CoA (R13471, EC 2.3.1.16). Catalysed by acetyl-CoA acyltransferase: NMP99_10240.
- 3-[(3aS,4S,5R,7aS)-5-Hydroxy-7a-methyl-1-oxooctahydro-1H-inden-4-yl]-3-oxopropanoyl-CoA <=> (3aS,4S,5R,7aS)-5-Hydroxy-7a-methyl-1-oxooctahydro-1H-indene-4-carboxyl-CoA + Acetyl-CoA. 3-[(3aS,4S,5R,7aS)-5-Hydroxy-7a-methyl-1-oxooctahydro-1H-inden-4-yl]-3-oxopropanoyl-CoA + CoA <=> (3aS,4S,5R,7aS)-5-Hydroxy-7a-methyl-1-oxooctahydro-1H-indene-4-carboxyl-CoA + Acetyl-CoA (R13479, EC 2.3.1.16). Catalysed by acetyl-CoA acyltransferase: NMP99_10240.
- 9-Carboxy-6-methyl-3,7-dioxononanoyl-CoA <=> 7-Carboxy-4-methyl-5-oxoheptanoyl-CoA. 9-Carboxy-6-methyl-3,7-dioxononanoyl-CoA + CoA <=> 7-Carboxy-4-methyl-5-oxoheptanoyl-CoA + Acetyl-CoA (R13483, EC 2.3.1.16). Catalysed by acetyl-CoA acyltransferase: NMP99_10240.

Modules complete in this genome
- Pentose phosphate pathway (Pentose phosphate cycle) (M00004)
- Pentose phosphate pathway, oxidative phase, glucose-6P => ribulose-5P (M00006)
- Pentose phosphate pathway, non-oxidative phase, fructose-6P => ribose-5P (M00007)
- Methylcitrate cycle (M00982)
